# Cardiolipin Biosynthesis CL(18:1(9Z)/22:6(4Z,7Z,10Z,13Z,16Z,19Z)/22:5(7Z,10Z,13Z,16Z,19Z)/20:4(5Z,8Z,11Z,14Z)) (SMP0293949, PW299576)

Organism: Mus musculus
Category: Metabolite Pathway / Metabolic
Propagated by homology from PW218096

## Summary
Cardiolipin (CL) is an important component of the inner mitochondrial membrane where it constitutes about 20% of the total lipid composition. It is essential for the optimal function of numerous enzymes that are involved in mitochondrial energy metabolism (Wikipedia). Cardiolipin biosynthesis occurs mainly in the mitochondria, but there also exists an alternative synthesis route for CDP-diacylglycerol that takes place in the endoplasmic reticulum. This second route may supplement this pathway. All membrane-localized enzymes are coloured dark green in the image. First, dihydroxyacetone phosphate (or glycerone phosphate) from glycolysis is used by the cytosolic enzyme glycerol-3-phosphate dehydrogenase [NAD(+)] to synthesize sn-glycerol 3-phosphate. Second, the mitochondrial outer membrane enzyme glycerol-3-phosphate acyltransferase esterifies an acyl-group to the sn-1 position of sn-glycerol 3-phosphate to form 1-acyl-sn-glycerol 3-phosphate (lysophosphatidic acid or LPA). Third, the enzyme 1-acyl-sn-glycerol-3-phosphate acyltransferase converts LPA into phosphatidic acid (PA or 1,2-diacyl-sn-glycerol 3-phosphate) by esterifying an acyl-group to the sn-2 position of the glycerol backbone. PA is then transferred to the inner mitochondrial membrane to continue cardiolipin synthesis. Fourth, magnesium-dependent phosphatidate cytidylyltransferase catalyzes the conversion of PA into CDP-diacylglycerol. Fifth, CDP-diacylglycerol--glycerol-3-phosphate 3-phosphatidyltransferase synthesizes phosphatidylglycerophosphate (PGP). Sixth, phosphatidylglycerophosphatase and protein-tyrosine phosphatase dephosphorylates PGP to form phosphatidylglycerol (PG). Last, cardiolipin synthase catalyzes the synthesis of cardiolipin by transferring a phosphatidyl group from a second CDP-diacylglycerol to PG. It requires a divalent metal cation cofactor.

## Reactions among these elements
1. Dihydroxyacetone phosphate + NADH => Glycerol 3-phosphate + NAD; catalysed by Glycerol-3-phosphate dehydrogenase [NAD(+)], cytoplasmic (Gpd1)
2. Oleoyl-CoA + Glycerol 3-phosphate => Coenzyme A + LysoPA(18:1(9Z)/0:0); catalysed by Glycerol-3-phosphate acyltransferase (Gpam), glycerol-3-phosphate acyltransferase
3. LysoPA(18:1(9Z)/0:0) + Docosahexaenoyl-CoA => PA(18:1(9Z)/22:6(4Z,7Z,10Z,13Z,16Z,19Z)) + Coenzyme A; catalysed by 1-Acyl-sn-glycerol-3-phosphate acyltransferase epsilon (Agpat5)
4. Cytidine triphosphate + PA(18:1(9Z)/22:6(4Z,7Z,10Z,13Z,16Z,19Z)) => Pyrophosphate + CDP-DG(18:1(9Z)/22:6(4Z,7Z,10Z,13Z,16Z,19Z)); catalysed by Phosphatidate cytidylyltransferase 2 (Cds2)
5. CDP-DG(18:1(9Z)/22:6(4Z,7Z,10Z,13Z,16Z,19Z)) + Glycerol 3-phosphate => PGP(18:1(9Z)/22:6(4Z,7Z,10Z,13Z,16Z,19Z)) + Cytidine monophosphate; catalysed by CDP-diacylglycerol--glycerol-3-phosphate 3-phosphatidyltransferase, mitochondrial (Pgs1)

## Proteins
Glycerol-3-phosphate dehydrogenase [NAD(+)], cytoplasmic (Gpd1, P13707); Glycerol-3-phosphate dehydrogenase [NAD(+)], cytoplasmic (Gpd1, Q5DTS5); 1-Acyl-sn-glycerol-3-phosphate acyltransferase epsilon (Agpat5, Q9D1E8); 1-acyl-sn-glycerol-3-phosphate acyltransferase epsilon (Agpat5, Q8CGN6); Phosphatidate cytidylyltransferase 2 (Cds2, Q99L43); Phosphatidate cytidylyltransferase 2 (Cds2, Q6NSU1); CDP-diacylglycerol--glycerol-3-phosphate 3-phosphatidyltransferase, mitochondrial (Pgs1, Q8BHF7); CDP-diacylglycerol--glycerol-3-phosphate 3-phosphatidyltransferase, mitochondrial (Pgs1, Q8R4R7); Phosphatidylglycerophosphatase and protein-tyrosine phosphatase 1 (Ptpmt1, Q66GT5); Phosphatidylglycerophosphatase and protein-tyrosine phosphatase 1 (Ptpmt1, Q9D622); Glycerol-3-phosphate acyltransferase; Cardiolipin synthase

## Genes in the diagram
Gpam, Crls1

## Metabolites
CDP-DG(18:1(9Z)/22:6(4Z,7Z,10Z,13Z,16Z,19Z)); CDP-DG(22:5(7Z,10Z,13Z,16Z,19Z)/20:4(5Z,8Z,11Z,14Z)); Coenzyme A; Cytidine monophosphate; Cytidine triphosphate; Dihydroxyacetone phosphate; Docosahexaenoyl-CoA; Glycerol 3-phosphate; Hydrogen Ion; LysoPA(18:1(9Z)/0:0); NAD; NADH; Oleoyl-CoA; PA(18:1(9Z)/22:6(4Z,7Z,10Z,13Z,16Z,19Z)); PG(16:0/16:0); PGP(18:1(9Z)/22:6(4Z,7Z,10Z,13Z,16Z,19Z)); Phosphate; Pyrophosphate; Water

## References
PMID 3027100, PMID 3755721, PMID 3015943, PMID 1721057, PMID 16682971, PMID 16141072